Cholesterol metabolism in Acinetobacter baumannii Naval 57
Subsystem of AGORA2 Acinetobacter baumannii Naval 57, a genome-scale metabolic model of Acinetobacter baumannii Naval 57, version 2.01. It holds 3 reactions and 2 genes.

reaction | equation | compartment | EC | gene rule | PMID
DMATT: Dimethylallyltranstransferase | Dimethylallyl diphosphate + Isopentenyl diphosphate -> Geranyl diphosphate + Diphosphate | cytosol | 2.5.1.1 | unknown gene and ACINNAV57_RS13190 and unknown genes | -
GRTT: Geranyltranstransferase | Geranyl diphosphate + Isopentenyl diphosphate -> Farnesyl diphosphate + Diphosphate | cytosol | 2.5.1.10 | unknown gene and ACINNAV57_RS13190 and unknown genes | -
FT: Farnesyltranstransferase (Trans, Trans, Cis-Geranylgeranyl Diphosphate-Generating) | Farnesyl diphosphate + Isopentenyl diphosphate -> Diphosphate + trans,trans,cis-Geranylgeranyl diphosphate | cytosol | 2.5.1.- | ACINNAV57_RS14970 | -